SRR9220223.asm1 (Gibbons-Lab/2021_microbiome_course_data): Nicotinate and nicotinamide metabolism
Organism: an organism or community that the file does not name
3 reactions and 2 genes.
The model file names no subsystems; reactions are grouped by the subsystem or pathway that their identifiers have in BiGG, VMH, KEGG or MetaCyc, so a group may be only a fragment of its pathway.

1. L-aspartate oxidase, EC 1.4.1.21
   L-Aspartate + NAD+ -> 2 H+ + Iminoaspartate + NADH  (cytosol)
   Genes: k141_307_55

2. L-aspartate oxidase, EC 1.4.1.21
   L-Aspartate + NADP+ -> 2 H+ + Iminoaspartate + NADPH  (cytosol)
   Genes: k141_307_55

3. NAPRTase (rev), EC 2.4.2.11
   H+ + Nicotinate + 5-Phospho-alpha-D-ribose 1-diphosphate <-> Nicotinate D-ribonucleotide + Diphosphate  (cytosol)
   Genes: k141_23_23

Genes: k141_307_55, k141_23_23